agita_genomic (mishakula-group/Dechloromonas_agitata_GSM): phospholipases
Organism: an organism or community that the file does not name
14 reactions and 1 gene.

reaction | equation | compartment | EC | gene rule | PMID
Phosphatidylcholine 2-acylhydrolase | H2O-c0 + Lecithin-c0 <=> H+-c0 + Carboxylic acid-c0 + 2-Lysolecithin | cytosol | 3.1.1.4 | NZ_KI912532_1_2505450_2504419 | -
Phosphatidylcholine 1-acylhydrolase | H2O-c0 + Lecithin-c0 <=> H+-c0 + Carboxylic acid-c0 + 3-Lysolecithin | cytosol | 3.1.1.32 | NZ_KI912532_1_2505450_2504419 | -
Phosphatidylethanolamine 1-acylhydrolase | H2O-c0 + Phosphatidylethanolamine-c0 <=> H+-c0 + Carboxylic acid-c0 + L-1-Lysophosphatidylethanolamine | cytosol | 3.1.1.32 | NZ_KI912532_1_2505450_2504419 | -
Plasmenylethanolamine 2-acylhydrolase | H2O-c0 + Plasmenylethanolamine <=> H+-c0 + Carboxylic acid-c0 + 1-Alkenylglycerophosphoethanolamine | cytosol | 3.1.1.4 | NZ_KI912532_1_2505450_2504419 | -
Plasmanylcholine 2-acylhydrolase | H2O-c0 + 1-Radyl-2-acyl-sn-glycero-3-phosphocholine <=> H+-c0 + Carboxylic acid-c0 + 1-Alkyl-sn-glycero-3-phosphocholine-c0 | cytosol | 3.1.1.4 | NZ_KI912532_1_2505450_2504419 | -
Plasmenylcholine 2-acylhydrolase | H2O-c0 + Plasmenylcholine <=> H+-c0 + Carboxylic acid-c0 + 1-Alkenylglycerophosphocholine | cytosol | 3.1.1.4 | NZ_KI912532_1_2505450_2504419 | -
Plasmenylcholine 2-acylhydrolase | H2O-c0 + Plasmenylcholine <=> H+-c0 + Alkanate + 1-Alkenylglycerophosphocholine | cytosol | 3.1.1.4 | NZ_KI912532_1_2505450_2504419 | -
Phosphatidylcholine 1-acylhydrolase | 3-Lysolecithin + Fatty acid => H2O-c0 + Lecithin-c0 | cytosol | 3.1.1.32 | NZ_KI912532_1_2505450_2504419 | -
Phospholipase A1 (phosphatidylglycerol, n-C16:0) (periplasm) | H2O-c0 + Phosphatidylglycerol dihexadecanoyl-c0 => H+-c0 + Palmitate-c0 + 2-Acyl-sn-glycero-3-phosphoglycerol hexadecanoyl | cytosol | 3.1.1.32 | NZ_KI912532_1_2505450_2504419 | -
Phospholipase A1 (phosphatidylglycerol, n-C18:0) (periplasm) | H2O-c0 + Phosphatidylglycerol dioctadecanoyl-c0 => H+-c0 + ocdca-c0 + 2-Acyl-sn-glycero-3-phosphoglycerol octadecanoyl | cytosol | 3.1.1.32 | NZ_KI912532_1_2505450_2504419 | -
Phospholipase A2 (phosphatidate, n-C14:0) (periplasm) | H2O-c0 + 1,2-ditetradecanoyl-sn-glycerol 3-phosphate-c0 => 2 H+-c0 + Myristic acid + 1-tetradecanoyl-sn-glycerol 3-phosphate-c0 | cytosol | 3.1.1.4 | NZ_KI912532_1_2505450_2504419 | -
Phospholipase A2 (phosphatidate, n-C18:0) (periplasm) | H2O-c0 + 1,2-dioctadecanoyl-sn-glycerol 3-phosphate-c0 => 2 H+-c0 + ocdca-c0 + 1-octadecanoyl-sn-glycerol 3-phosphate-c0 | cytosol | 3.1.1.4 | NZ_KI912532_1_2505450_2504419 | -
Phospholipase A2 (phosphatidylglycerol, n-C12:0) (periplasm) | H2O-c0 + Phosphatidylglycerol didodecanoyl => H+-c0 + ddca + 1-Acyl-sn-glycero-3-phosphoglycerol dodecanoyl | cytosol | 3.1.1.4 | NZ_KI912532_1_2505450_2504419 | -
Phospholipase A2 (phosphatidylglycerol, n-C14:0) (periplasm) | H2O-c0 + Phosphatidylglycerol ditetradecanoyl => H+-c0 + Myristic acid + 1-Acyl-sn-glycero-3-phosphoglycerol tetradecanoyl | cytosol | 3.1.1.4 | NZ_KI912532_1_2505450_2504419 | -